One subsystem of AGORA2 Escherichia coli O111 H8 str CVM9574, a genome-scale metabolic model of Escherichia coli O111 H8 str CVM9574, version 2.01: 25 reactions and 29 genes.

1. 3-hydroxycinnamate hydroxylase, EC 1.14.13.-
   3-hydroxycinnamic acid + proton + Nicotinamide adenine dinucleotide - reduced + O2 → 2,3-dihydroxicinnamic acid + Water + Nicotinamide adenine dinucleotide  (cytosol)
   Genes: BC92_RS22210

2. 3-(3-hydroxy-phenyl)propionate hydroxylase, EC 1.14.13.-
   3-(3-hydroxy-phenyl)propionate + proton + Nicotinamide adenine dinucleotide - reduced + O2 → 3-(2,3-Dihydroxyphenyl)propanoate + Water + Nicotinamide adenine dinucleotide  (cytosol)
   Genes: BC92_RS22210

3. Cinnamate dioxygenase, EC 1.14.12.19, 1.14.12.-
   trans-Cinnamate + proton + Nicotinamide adenine dinucleotide - reduced + O2 → cis-3-(3-carboxyethenyl)-3,5-cyclohexadiene-1,2-diol + Nicotinamide adenine dinucleotide  (cytosol)
   Genes: BC92_RS14125 or BC92_RS14120

4. 2,3-dihydroxycinnamate dehydrogenase, EC 1.3.1.87
   cis-3-(3-carboxyethenyl)-3,5-cyclohexadiene-1,2-diol + Nicotinamide adenine dinucleotide → 2,3-dihydroxicinnamic acid + proton + Nicotinamide adenine dinucleotide - reduced  (cytosol)
   Genes: BC92_RS14110

5. 3-deoxy-D-arabino-heptulosonate 7-phosphate synthetase, EC 4.1.2.15
   D-Erythrose 4-phosphate + Water + Phosphoenolpyruvate → 2-Dehydro-3-deoxy-D-arabino-heptonate 7-phosphate + hydrogenphosphate  (cytosol)
   Genes: unknown gene and (BC92_RS04670 or BC92_RS11835 or BC92_RS06075) and unknown gene

6. 3-dehydroquinate synthase, EC 4.2.3.4
   2-Dehydro-3-deoxy-D-arabino-heptonate 7-phosphate → 3-Dehydroquinate + hydrogenphosphate  (cytosol)
   Genes: BC92_RS09715

7. 3-dehydroquinate dehydratase, irreversible, EC 4.2.1.10
   3-Dehydroquinate → 3-Dehydroshikimate + Water  (cytosol)
   Genes: BC92_RS11890

8. shikimate dehydrogenase, EC 1.1.1.25
   3-Dehydroshikimate + proton + Nicotinamide adenine dinucleotide phosphate - reduced ⇌ Nicotinamide adenine dinucleotide phosphate + Shikimate  (cytosol)
   Genes: BC92_RS05395 or BC92_RS11895

9. shikimate kinase, EC 2.7.1.71
   ATP + Shikimate → ADP + proton + Shikimate 5-phosphate  (cytosol)
   Genes: 1165943.3.3434_1.peg

10. 3-phosphoshikimate 1-carboxyvinyltransferase, EC 2.5.1.19
   Phosphoenolpyruvate + Shikimate 5-phosphate ⇌ 5-O-(1-Carboxyvinyl)-3-phosphoshikimate + hydrogenphosphate  (cytosol)
   Genes: 1165943.3.1850_6.peg

11. chorismate synthase, EC 4.2.3.5
   5-O-(1-Carboxyvinyl)-3-phosphoshikimate → chorismate + hydrogenphosphate  (cytosol)
   Genes: 1165943.3.2649_9.peg

12. chorismate mutase, EC 5.4.99.5
   chorismate → Prephenate  (cytosol)
   Genes: 1165943.3.332_10.peg or 1165943.3.4442_10_23.peg or 1165943.3.4443_10_13.peg

13. L-arogenate:2-oxoglutarate aminotransferase, EC 2.6.1.57
   L-Arogenate + Oxaloacetate ⇌ L-aspartate + Prephenate  (cytosol)
   Genes: 1165943.3.1118_16.peg or 1165943.3.1870_21.peg or 1165943.3.3355_20.peg or 1165943.3.4568_21.peg or 1165943.3.4569_21.peg or 1165943.3.4771_21.peg

14. prephenate dehydratase, EC 4.2.1.51
   proton + Prephenate → Carbon dioxide + Water + keto-phenylpyruvate  (cytosol)
   Genes: 1165943.3.4443_10_13.peg

15. Phenylalanine Transaminase, EC 2.6.1.1, 2.6.1.42, 2.6.1.5, 2.6.1.57, 2.6.1.58, 2.6.1.9
   2-Oxoglutarate + L-phenylalanine ⇌ L-glutamate + keto-phenylpyruvate  (cytosol)
   Genes: 1165943.3.1118_16.peg or 1165943.3.1870_21.peg or 1165943.3.3355_20.peg or 1165943.3.4568_21.peg or 1165943.3.4569_21.peg or 1165943.3.4771_21.peg

16. 2-hydroxy-6-ketonona-2,4-dienedioic acid hydrolase, EC 3.7.1.-
   Water + 2-Hydroxy-6-oxonona-2,4-diene-1,9-dioate → proton + 2-Oxopent-4-enoate + Succinate  (cytosol)
   Genes: BC92_RS22200

17. 2-oxopent-4-enoate hydratase, EC 4.2.1.80
   Water + 2-Oxopent-4-enoate → 4-Hydroxy-2-oxopentanoate  (cytosol)
   Genes: BC92_RS22195

18. 4-hydroxy-2-oxopentanoate aldolase, EC 4.1.3.39
   4-Hydroxy-2-oxopentanoate → Acetaldehyde + Pyruvate  (cytosol)
   Genes: BC92_RS22185

19. 2-hydroxy-6-ketononotrienedioate hydrolase, EC 3.7.1.14
   Water + 2-hydroxy-6-ketononatrienedioate → Fumarate + proton + 2-Oxopent-4-enoate  (cytosol)
   Genes: BC92_RS22200

20. Melilotate 3-monooxygenase, EC 1.14.13.4
   proton + Melilotate + Nicotinamide adenine dinucleotide - reduced + O2 → 3-(2,3-Dihydroxyphenyl)propanoate + Water + Nicotinamide adenine dinucleotide  (cytosol)
   Genes: BC92_RS22210

21. Phenylacetate Coenzyme A Ligase, EC 6.2.1.30
   ATP + Coenzyme A + phenylacetate → AMP + phenylacetyl-CoA(4-) + Diphosphate  (cytosol)
   Genes: BC92_RS08240

22. predicted multicomponent oxygenase/reductase subunit for phenylacetic acid degradation, EC 1.14.13.149
   Water + O2 + phenylacetyl-CoA(4-) → cis-dihydrodiol derivative of phenylacetyl-CoA  (cytosol)

23. Beta-ketoadipyl-CoA thiolase, EC 2.3.1.16
   Coenzyme A + cis-dihydrodiol derivative of phenylacetyl-CoA + Water → Acetyl-CoA + 3-hydroxyadipyl-CoA  (cytosol)

24. Phenylpropanoate Dioxygenase, EC 1.14.12.19
   proton + Nicotinamide adenine dinucleotide - reduced + O2 + Phenylpropanoate → cis-3-(3-carboxyethyl)-3,5-cyclohexadiene-1,2-diol + Nicotinamide adenine dinucleotide  (cytosol)
   Genes: BC92_RS14125 or BC92_RS14120 or (BC92_RS14105 and BC92_RS14115)

25. 2,3-dihydroxyphenylpropionate dehydrogenase, EC 1.3.1.87
   cis-3-(3-carboxyethyl)-3,5-cyclohexadiene-1,2-diol + Nicotinamide adenine dinucleotide → 3-(2,3-Dihydroxyphenyl)propanoate + proton + Nicotinamide adenine dinucleotide - reduced  (cytosol)
   Genes: BC92_RS14110

Subsystem: Phenylalanine metabolism